Inositol phosphate metabolism in Campylobacter jejuni subsp. jejuni M1
Subsystem of 645464.3 (emmamglass/PATHGENN), a genome-scale metabolic model of Campylobacter jejuni subsp. jejuni M1. It holds 3 reactions and 2 genes.
The model file names no subsystems; reactions are grouped by the subsystem or pathway that their identifiers have in BiGG, VMH, KEGG or MetaCyc, so a group may be only a fragment of its pathway.
Gene identifiers with a prefix, such as cjm:CJM1_0127, appear to be sequence matches in KEGG and can belong to other species.

1. 1D-myo-Inositol 1-phosphate phosphohydrolase, EC 3.1.3.25
   Inositol 1-phosphate + H2O → L-Inositol + Phosphate  (cytosol)
   Genes: cjm:CJM1_0127

2. 1D-myo-Inositol 4-phosphate phosphohydrolase, EC 3.1.3.25
   Inositol 4-phosphate + H2O → Phosphate + L-Inositol  (cytosol)
   Genes: cjm:CJM1_0127

3. D-Chiro-Inositol:Nad+ Oxidoreductase, EC 1.1.1.18, 1.1.1.369
   (+)-chiro-inositol + NAD ⇌ (2R,3R,4S,5S,6R)-2,3,4,5,6-pentahydroxycyclohexanone + NADH + H+  (cytosol)
   Genes: cspf:CSF_1180